# Microbial metabolism in diverse environments - Hyphomonas neptunium (part 1 of 2)
KEGG pathway hne01120
Organism: Hyphomonas neptunium (Prokaryotes > Bacteria > Alphaproteobacteria > Hyphomonas)
Projected from a reference pathway through KEGG orthologs, so not all of it need apply to this organism.
Class: Pathway map

Ectoine biosynthesis, aspartate => ectoine (module M00033, complete in this genome):
1) L-Aspartate <=> 4-Phospho-L-aspartate. ATP + L-Aspartate <=> ADP + 4-Phospho-L-aspartate (R00480, EC 2.7.2.4). Catalysed by aspartate kinase: HNE_0618, HNE_1643.
2) 4-Phospho-L-aspartate <=> L-Aspartate 4-semialdehyde. L-Aspartate 4-semialdehyde + Orthophosphate + NADP+ <=> 4-Phospho-L-aspartate + NADPH + H+ (R02291, EC 1.2.1.11). Catalysed by aspartate-semialdehyde dehydrogenase: asd (HNE_0061).
3) L-Aspartate 4-semialdehyde <=> L-2,4-Diaminobutanoate. L-Glutamate + L-Aspartate 4-semialdehyde <=> 2-Oxoglutarate + L-2,4-Diaminobutanoate (R06977, EC 2.6.1.76). Catalysed by diaminobutyrate-2-oxoglutarate transaminase: ectB (HNE_1640).
4) L-2,4-Diaminobutanoate <=> N(gamma)-Acetyldiaminobutyrate. L-2,4-Diaminobutanoate + Acetyl-CoA <=> N(gamma)-Acetyldiaminobutyrate + CoA (R06978, EC 2.3.1.178). Catalysed by L-2,4-diaminobutyric acid acetyltransferase: ectA (HNE_1639).
5) N(gamma)-Acetyldiaminobutyrate <=> Ectoine. N(gamma)-Acetyldiaminobutyrate <=> H2O + Ectoine (R06979, EC 4.2.1.108). Catalysed by L-ectoine synthase: estC (HNE_1641).

Pentose phosphate pathway, non-oxidative phase, fructose-6P => ribose-5P (module M00007, complete in this genome):
1) D-Fructose 6-phosphate + D-Glyceraldehyde 3-phosphate <=> D-Erythrose 4-phosphate + D-Xylulose 5-phosphate (R01067, EC 2.2.1.1). Catalysed by transketolase: tkt (HNE_3455).
2) D-Erythrose 4-phosphate + D-Fructose 6-phosphate <=> Sedoheptulose 7-phosphate + D-Glyceraldehyde 3-phosphate. Sedoheptulose 7-phosphate + D-Glyceraldehyde 3-phosphate <=> D-Erythrose 4-phosphate + D-Fructose 6-phosphate (R08575, EC 2.2.1.2). Catalysed by transaldolase: HNE_3235.
3) Sedoheptulose 7-phosphate + D-Glyceraldehyde 3-phosphate <=> D-Ribose 5-phosphate + D-Xylulose 5-phosphate (R01641, EC 2.2.1.1). Catalysed by transketolase: tkt.
4) D-Xylulose 5-phosphate <=> D-Ribulose 5-phosphate. D-Ribulose 5-phosphate <=> D-Xylulose 5-phosphate (R01529, EC 5.1.3.1). Catalysed by ribulose-phosphate 3-epimerase: rpe (HNE_3370).
5) D-Ribulose 5-phosphate <=> D-Ribose 5-phosphate. D-Ribose 5-phosphate <=> D-Ribulose 5-phosphate (R01056, EC 5.3.1.6). Catalysed by ribose 5-phosphate isomerase A: rpiA (HNE_0706).

Entner-Doudoroff pathway, glucose-6P => glyceraldehyde-3P + pyruvate (module M00008, complete in this genome):
1) beta-D-Glucose 6-phosphate <=> D-Glucono-1,5-lactone 6-phosphate. beta-D-Glucose 6-phosphate + NADP+ <=> D-Glucono-1,5-lactone 6-phosphate + NADPH + H+ (R02736, EC 1.1.1.363, 1.1.1.49). Catalysed by glucose-6-phosphate 1-dehydrogenase: zwf (HNE_1738).
2) D-Glucono-1,5-lactone 6-phosphate <=> 6-Phospho-D-gluconate. D-Glucono-1,5-lactone 6-phosphate + H2O <=> 6-Phospho-D-gluconate (R02035, EC 3.1.1.31). Catalysed by 6-phosphogluconolactonase: pgl (HNE_1739).
3) 6-Phospho-D-gluconate <=> 2-Dehydro-3-deoxy-6-phospho-D-gluconate. 6-Phospho-D-gluconate <=> 2-Dehydro-3-deoxy-6-phospho-D-gluconate + H2O (R02036, EC 4.2.1.12). Catalysed by phosphogluconate dehydratase: edd (HNE_1740).
4) 2-Dehydro-3-deoxy-6-phospho-D-gluconate <=> D-Glyceraldehyde 3-phosphate + Pyruvate (R05605, EC 4.1.2.14). Catalysed by 2-dehydro-3-deoxyphosphogluconate aldolase / (4S)-4-hydroxy-2-oxoglutarate aldolase: eda (HNE_1187).

CAM (Crassulacean acid metabolism), dark (module M00168, complete in this genome):
1) Phosphoenolpyruvate + CO2 <=> Oxaloacetate. Orthophosphate + Oxaloacetate <=> H2O + Phosphoenolpyruvate + CO2 (R00345, EC 4.1.1.31). Catalysed by phosphoenolpyruvate carboxylase: HNE_1122.
2) Oxaloacetate <=> (S)-Malate. (S)-Malate + NAD+ <=> Oxaloacetate + NADH + H+ (R00342, EC 1.1.1.37). Catalysed by malate dehydrogenase: mdh (HNE_3218).

CAM (Crassulacean acid metabolism), light (module M00169, complete in this genome):
1) (S)-Malate <=> Pyruvate + CO2. (S)-Malate + NADP+ <=> Pyruvate + CO2 + NADPH + H+ (R00216, EC 1.1.1.40). Catalysed by malate dehydrogenase (oxaloacetate-decarboxylating)(NADP+): maeB (HNE_0296).
2) Pyruvate <=> Phosphoenolpyruvate. ATP + Pyruvate + Orthophosphate <=> AMP + Phosphoenolpyruvate + Diphosphate (R00206, EC 2.7.9.1). Catalysed by pyruvate, orthophosphate dikinase: ppdK (HNE_0686).

Ethylmalonyl pathway (module M00373, partly present):
1) Acetyl-CoA <=> Acetoacetyl-CoA. 2 Acetyl-CoA <=> CoA + Acetoacetyl-CoA (R00238, EC 2.3.1.16, 2.3.1.9). Catalysed by acetyl-CoA C-acetyltransferase: HNE_0671, HNE_0758, bktB (HNE_0959), HNE_0984, HNE_2706, HNE_3065, HNE_3133.
2) Acetoacetyl-CoA <=> (R)-3-Hydroxybutanoyl-CoA. (R)-3-Hydroxybutanoyl-CoA + NADP+ <=> Acetoacetyl-CoA + NADPH + H+ (R01977, EC 1.1.1.36). Catalysed by acetoacetyl-CoA reductase: phbB (HNE_3404).
3) (R)-3-Hydroxybutanoyl-CoA <=> Crotonoyl-CoA. (R)-3-Hydroxybutanoyl-CoA <=> Crotonoyl-CoA + H2O (R03027, EC 4.2.1.55). Catalysed by 3-hydroxybutyryl-CoA dehydratase: HNE_0843.
4) Crotonoyl-CoA <=> (2S)-Ethylmalonyl-CoA. (2S)-Ethylmalonyl-CoA + NADP+ <=> Crotonoyl-CoA + CO2 + NADPH + H+ (R09291, EC 1.3.1.85). Catalysed by crotonyl-CoA carboxylase/reductase: ccrA (HNE_3118).
5) (2S)-Ethylmalonyl-CoA <=> (2R)-Ethylmalonyl-CoA (R09979, EC 5.1.99.1). Catalysed by methylmalonyl-CoA/ethylmalonyl-CoA epimerase: HNE_1762.
6) (2R)-Ethylmalonyl-CoA <=> (2S)-Methylsuccinyl-CoA (R09292, EC 5.4.99.63). Catalysed by ethylmalonyl-CoA mutase: HNE_3115.
7) (2S)-Methylsuccinyl-CoA <=> 2-Methylfumaryl-CoA. (2S)-Methylsuccinyl-CoA + Electron-transferring flavoprotein <=> 2-Methylfumaryl-CoA + Reduced electron-transferring flavoprotein (R09293, EC 1.3.8.12). Catalysed by (2S)-methylsuccinyl-CoA dehydrogenase: HNE_3379.
8) 2-Methylfumaryl-CoA <=> L-erythro-3-Methylmalyl-CoA. L-erythro-3-Methylmalyl-CoA <=> 2-Methylfumaryl-CoA + H2O (R05076, EC 4.2.1.148). Catalysed by 2-methylfumaryl-CoA hydratase: HNE_3531.
9) L-erythro-3-Methylmalyl-CoA <=> Propanoyl-CoA + Glyoxylate. Propanoyl-CoA + Glyoxylate <=> L-erythro-3-Methylmalyl-CoA (R00934, EC 4.1.3.24). Catalysed by malyl-CoA/(S)-citramalyl-CoA lyase: mclA (HNE_0078).
10) Glyoxylate <=> L-Malyl-CoA. L-Malyl-CoA <=> Acetyl-CoA + Glyoxylate (R00473, EC 4.1.3.24). Catalysed by malyl-CoA/(S)-citramalyl-CoA lyase: mclA.
11) L-Malyl-CoA <=> (S)-Malate. Reaction R10612. No gene is listed for this step.
12) From the product of step 9: Propanoyl-CoA <=> (S)-Methylmalonyl-CoA. ATP + Propanoyl-CoA + HCO3- <=> ADP + Orthophosphate + (S)-Methylmalonyl-CoA (R01859, EC 6.4.1.3). Catalysed by propionyl-CoA carboxylase alpha subunit: HNE_1058; propionyl-CoA carboxylase beta subunit: HNE_1007.
13) (S)-Methylmalonyl-CoA <=> (R)-Methylmalonyl-CoA. (R)-Methylmalonyl-CoA <=> (S)-Methylmalonyl-CoA (R02765, EC 5.1.99.1). Catalysed by methylmalonyl-CoA/ethylmalonyl-CoA epimerase: HNE_1762.
14) (R)-Methylmalonyl-CoA <=> Succinyl-CoA (R00833, EC 5.4.99.2). Catalysed by methylmalonyl-CoA mutase: mutB (HNE_1326), mutA (HNE_1327).

Reductive pentose phosphate cycle (Calvin cycle) (module M00165, partly present):
1) CO2 + D-Ribulose 1,5-bisphosphate <=> 3-Phospho-D-glycerate. Reaction R00024. No gene is listed for this step.
2) 3-Phospho-D-glycerate <=> 3-Phospho-D-glyceroyl phosphate. ATP + 3-Phospho-D-glycerate <=> ADP + 3-Phospho-D-glyceroyl phosphate (R01512, EC 2.7.2.3). Catalysed by phosphoglycerate kinase: pgk (HNE_3180).
3) 3-Phospho-D-glyceroyl phosphate <=> D-Glyceraldehyde 3-phosphate. D-Glyceraldehyde 3-phosphate + Orthophosphate + NAD+ <=> 3-Phospho-D-glyceroyl phosphate + NADH + H+ (R01061, EC 1.2.1.12). Catalysed by glyceraldehyde 3-phosphate dehydrogenase (phosphorylating): gap (HNE_3179).
4) D-Glyceraldehyde 3-phosphate <=> Glycerone phosphate (R01015, EC 5.3.1.1). Catalysed by triosephosphate isomerase (TIM): tpiA (HNE_1792).
5) D-Glyceraldehyde 3-phosphate + Glycerone phosphate <=> D-Fructose 1,6-bisphosphate. D-Fructose 1,6-bisphosphate <=> Glycerone phosphate + D-Glyceraldehyde 3-phosphate (R01068, EC 4.1.2.13). Catalysed by fructose-bisphosphate aldolase, class I: fda (HNE_3181).
6) D-Fructose 1,6-bisphosphate <=> D-Fructose 6-phosphate. D-Fructose 1,6-bisphosphate + H2O <=> D-Fructose 6-phosphate + Orthophosphate (R00762, EC 3.1.3.11). Catalysed by fructose-1,6-bisphosphatase II / sedoheptulose-1,7-bisphosphatase: glpX (HNE_2309).
7) D-Fructose 6-phosphate + D-Glyceraldehyde 3-phosphate <=> D-Erythrose 4-phosphate + D-Xylulose 5-phosphate. Reaction R01067 (tkt), as in step 1 of module M00007.
8) D-Erythrose 4-phosphate + Glycerone phosphate <=> Sedoheptulose 1,7-bisphosphate. Sedoheptulose 1,7-bisphosphate <=> Glycerone phosphate + D-Erythrose 4-phosphate (R01829, EC 4.1.2.13). Catalysed by fructose-bisphosphate aldolase, class I: fda.
9) From the product of step 7: D-Erythrose 4-phosphate + D-Fructose 6-phosphate <=> Sedoheptulose 7-phosphate + D-Glyceraldehyde 3-phosphate. Reaction R08575 (HNE_3235), as in step 2 of module M00007.
10) From the product of step 8: Sedoheptulose 1,7-bisphosphate <=> Sedoheptulose 7-phosphate. Sedoheptulose 1,7-bisphosphate + H2O <=> Sedoheptulose 7-phosphate + Orthophosphate (R01845, EC 3.1.3.11, 3.1.3.37). Catalysed by fructose-1,6-bisphosphatase II / sedoheptulose-1,7-bisphosphatase: glpX.
11) Sedoheptulose 7-phosphate + D-Glyceraldehyde 3-phosphate <=> D-Ribose 5-phosphate + D-Xylulose 5-phosphate. Reaction R01641 (tkt), as in step 3 of module M00007.
12) D-Ribose 5-phosphate <=> D-Ribulose 5-phosphate. Reaction R01056 (rpiA), as in step 5 of module M00007.
13) From the product of step 11: D-Xylulose 5-phosphate <=> D-Ribulose 5-phosphate. Reaction R01529 (rpe), as in step 4 of module M00007.
14) D-Ribulose 5-phosphate <=> D-Ribulose 1,5-bisphosphate. Reaction R01523. No gene is listed for this step.

3-Hydroxypropionate bi-cycle (module M00376, partly present):
1) Acetyl-CoA <=> Malonyl-CoA. ATP + Acetyl-CoA + HCO3- <=> ADP + Orthophosphate + Malonyl-CoA (R00742, EC 6.4.1.2). Catalysed by acetyl-CoA carboxylase, biotin carboxylase subunit: accC (HNE_2250); acetyl-CoA carboxylase carboxyl transferase subunit alpha: accA (HNE_1156); acetyl-CoA carboxylase carboxyl transferase subunit beta: accD (HNE_3473); acetyl-CoA carboxylase biotin carboxyl carrier protein: accB (HNE_2249).
2) Malonyl-CoA <=> 3-Oxopropanoate. Reaction R00740. No gene is listed for this step.
3) 3-Oxopropanoate <=> 3-Hydroxypropanoate. Reaction R09289. No gene is listed for this step.
4) 3-Hydroxypropanoate <=> 3-Hydroxypropionyl-CoA. Reaction R09286. No gene is listed for this step.
5) 3-Hydroxypropionyl-CoA <=> Propenoyl-CoA. 3-Hydroxypropionyl-CoA <=> Propenoyl-CoA + H2O (R03045, EC 4.2.1.17). Catalysed by enoyl-CoA hydratase: HNE_0566; 3-hydroxyacyl-CoA dehydrogenase / enoyl-CoA hydratase / 3-hydroxybutyryl-CoA epimerase: HNE_0672.
6) Propenoyl-CoA <=> Propanoyl-CoA. Reaction R00919. No gene is listed for this step.
7) Propanoyl-CoA <=> (S)-Methylmalonyl-CoA. Reaction R01859 (HNE_1058, HNE_1007), as in step 12 of module M00373.
8) (S)-Methylmalonyl-CoA <=> (R)-Methylmalonyl-CoA. Reaction R02765 (HNE_1762), as in step 13 of module M00373.
9) (R)-Methylmalonyl-CoA <=> Succinyl-CoA. Reaction R00833 (mutB, mutA), as in step 14 of module M00373.
10) Succinyl-CoA <=> Succinate. Reaction R00406. No gene is listed for this step.
11) Succinate <=> Fumarate. Quinone + Succinate <=> Hydroquinone + Fumarate (R02164, EC 1.3.5.1). Catalysed by succinate dehydrogenase flavoprotein subunit: sdhA (HNE_3245); succinate dehydrogenase iron-sulfur subunit: sdhB (HNE_3247); succinate dehydrogenase cytochrome b subunit: sdhC (HNE_3243); succinate dehydrogenase membrane anchor subunit: sdhD (HNE_3244).
12) Fumarate <=> (S)-Malate. (S)-Malate <=> Fumarate + H2O (R01082, EC 4.2.1.2). Catalysed by fumarate hydratase, class II: fumC (HNE_2950).
13) (S)-Malate <=> L-Malyl-CoA. Reaction R00406. No gene is listed for this step.
14) L-Malyl-CoA <=> Acetyl-CoA + Glyoxylate. Reaction R00473 (mclA), as in step 10 of module M00373.
15) From the product of step 6: Propanoyl-CoA <=> L-erythro-3-Methylmalyl-CoA. Reaction R00934 (mclA), as in step 9 of module M00373.
16) L-erythro-3-Methylmalyl-CoA <=> 2-Methylfumaryl-CoA. Reaction R05076 (HNE_3531), as in step 8 of module M00373.
17) 2-Methylfumaryl-CoA <=> 3-Methylfumaryl-CoA. Reaction R09283. No gene is listed for this step.
18) 3-Methylfumaryl-CoA <=> (3S)-Citramalyl-CoA. Reaction R09282. No gene is listed for this step.
19) (3S)-Citramalyl-CoA <=> Acetyl-CoA + Pyruvate (R00237, EC 4.1.3.25). Catalysed by malyl-CoA/(S)-citramalyl-CoA lyase: mclA.

Pentose phosphate pathway (Pentose phosphate cycle) (module M00004, partly present):
1) beta-D-Glucose 6-phosphate <=> D-Glucono-1,5-lactone 6-phosphate. Reaction R02736 (zwf), as in step 1 of module M00008. Alternatively: beta-D-Glucose 6-phosphate + NAD+ <=> D-Glucono-1,5-lactone 6-phosphate + NADH + H+ (R10907, EC 1.1.1.363). Catalysed by glucose-6-phosphate 1-dehydrogenase: zwf.
2) D-Glucono-1,5-lactone 6-phosphate <=> 6-Phospho-D-gluconate. Reaction R02035 (pgl), as in step 2 of module M00008.
3) 6-Phospho-D-gluconate <=> D-Ribulose 5-phosphate. Reaction R01528 or R10221. No gene is listed for this step.
4) D-Ribulose 5-phosphate <=> D-Xylulose 5-phosphate. Reaction R01529 (rpe), as in step 4 of module M00007.
5) From the product of step 3: D-Ribulose 5-phosphate <=> D-Ribose 5-phosphate. Reaction R01056 (rpiA), as in step 5 of module M00007.
6) D-Ribose 5-phosphate + D-Xylulose 5-phosphate <=> Sedoheptulose 7-phosphate + D-Glyceraldehyde 3-phosphate. Reaction R01641 (tkt), as in step 3 of module M00007.
7) Sedoheptulose 7-phosphate + D-Glyceraldehyde 3-phosphate <=> D-Erythrose 4-phosphate + D-Fructose 6-phosphate. Reaction R08575 (HNE_3235), as in step 2 of module M00007.
8) D-Erythrose 4-phosphate + D-Xylulose 5-phosphate <=> D-Fructose 6-phosphate + D-Glyceraldehyde 3-phosphate. Reaction R01067 (tkt), as in step 1 of module M00007.
9) D-Fructose 6-phosphate <=> alpha-D-Glucose 6-phosphate. alpha-D-Glucose 6-phosphate <=> D-Fructose 6-phosphate (R13199, EC 5.3.1.9). Catalysed by glucose-6-phosphate isomerase: pgi (HNE_1733).
10) alpha-D-Glucose 6-phosphate <=> beta-D-Glucose 6-phosphate (R02739, EC 5.3.1.9). Catalysed by glucose-6-phosphate isomerase: pgi.

Reductive citrate cycle (Arnon-Buchanan cycle) (module M00173, partly present):
1) Acetyl-CoA <=> Pyruvate. Reaction R01196 or R10866. No gene is listed for this step.
2) Pyruvate <=> Phosphoenolpyruvate. Reaction R00206 (ppdK), as in step 2 of module M00169.
3) Phosphoenolpyruvate <=> Oxaloacetate. Reaction R00345 (HNE_1122), as in step 1 of module M00168.
4) Oxaloacetate <=> (S)-Malate. Reaction R00342 (mdh), as in step 2 of module M00168.
5) (S)-Malate <=> Fumarate. Reaction R01082 (fumC), as in step 12 of module M00376.
6) Fumarate <=> Succinate. Reaction R02164 (sdhA, sdhB, sdhC, sdhD), as in step 11 of module M00376.
7) Succinate <=> Succinyl-CoA. ATP + Succinate + CoA <=> ADP + Orthophosphate + Succinyl-CoA (R00405, EC 6.2.1.5). Catalysed by succinyl-CoA synthetase alpha subunit: sucD (HNE_0311); succinyl-CoA synthetase beta subunit: sucC (HNE_0310).
8) Succinyl-CoA <=> 2-Oxoglutarate. Reaction R01197. No gene is listed for this step.
9) 2-Oxoglutarate <=> Isocitrate. Isocitrate + NADP+ <=> 2-Oxoglutarate + CO2 + NADPH + H+ (R00267, EC 1.1.1.42). Catalysed by isocitrate dehydrogenase: HNE_1177.
10) Isocitrate <=> cis-Aconitate. Isocitrate <=> cis-Aconitate + H2O (R01900, EC 4.2.1.3). Catalysed by aconitate hydratase A / 2-methylisocitrate dehydratase: acnA (HNE_3514).
11) cis-Aconitate <=> Citrate. Citrate <=> cis-Aconitate + H2O (R01325, EC 4.2.1.3). Catalysed by aconitate hydratase A / 2-methylisocitrate dehydratase: acnA.
12) Citrate <=> (3S)-Citryl-CoA. Reaction R01322. No gene is listed for this step.
13) (3S)-Citryl-CoA <=> Oxaloacetate + Acetyl-CoA. Reaction R00354. No gene is listed for this step.

Formaldehyde assimilation, serine pathway (module M00346, partly present):
1) Glycine <=> L-Serine. 5,10-Methylenetetrahydrofolate + Glycine + H2O <=> Tetrahydrofolate + L-Serine (R00945, EC 2.1.2.1). Catalysed by glycine hydroxymethyltransferase: glyA (HNE_2060).
2) L-Serine <=> Hydroxypyruvate. Reaction R00588. No gene is listed for this step.
3) Hydroxypyruvate <=> D-Glycerate. D-Glycerate + NAD+ <=> Hydroxypyruvate + NADH + H+ (R01388, EC 1.1.1.26). Catalysed by glyoxylate reductase: gyaR (HNE_3433).
4) D-Glycerate <=> 2-Phospho-D-glycerate. Reaction R08572. No gene is listed for this step.
5) 2-Phospho-D-glycerate <=> Phosphoenolpyruvate. 2-Phospho-D-glycerate <=> Phosphoenolpyruvate + H2O (R00658, EC 4.2.1.11). Catalysed by enolase 1/2/3: eno (HNE_1980).
6) Phosphoenolpyruvate <=> Oxaloacetate. Reaction R00345 (HNE_1122), as in step 1 of module M00168.
7) Oxaloacetate <=> (S)-Malate. Reaction R00342 (mdh), as in step 2 of module M00168.
8) (S)-Malate <=> L-Malyl-CoA. Reaction R01256. No gene is listed for this step.
9) L-Malyl-CoA <=> Glyoxylate. Reaction R00473 (mclA), as in step 10 of module M00373.
10) Glyoxylate <=> Glycine. Reaction R00588. No gene is listed for this step.

Phenylacetate degradation, phenylaxetate => acetyl-CoA/succinyl-CoA (module M00878, partly present):
1) Phenylacetic acid <=> Phenylacetyl-CoA. ATP + Phenylacetic acid + CoA <=> AMP + Diphosphate + Phenylacetyl-CoA (R02539, EC 6.2.1.30). Catalysed by phenylacetate-CoA ligase: HNE_1105.
2) Phenylacetyl-CoA <=> 2-(1,2-Epoxy-1,2-dihydrophenyl)acetyl-CoA. Reaction R09838. No gene is listed for this step.
3) 2-(1,2-Epoxy-1,2-dihydrophenyl)acetyl-CoA <=> 2-Oxepin-2(3H)-ylideneacetyl-CoA (R09837, EC 5.3.3.18). Catalysed by 2-(1,2-epoxy-1,2-dihydrophenyl)acetyl-CoA isomerase: HNE_2804.
4) 2-Oxepin-2(3H)-ylideneacetyl-CoA <=> 3-Oxo-5,6-dehydrosuberyl-CoA semialdehyde. Reaction R09836. No gene is listed for this step.
5) 3-Oxo-5,6-dehydrosuberyl-CoA semialdehyde <=> 3-Oxo-5,6-dehydrosuberyl-CoA. Reaction R09820. No gene is listed for this step.
6) 3-Oxo-5,6-dehydrosuberyl-CoA <=> 5-Carboxy-2-pentenoyl-CoA. 3-Oxo-5,6-dehydrosuberyl-CoA + CoA <=> 5-Carboxy-2-pentenoyl-CoA + Acetyl-CoA (R09839, EC 2.3.1.223). Catalysed by 2-(1,2-epoxy-1,2-dihydrophenyl)acetyl-CoA isomerase: HNE_2804.
7) 5-Carboxy-2-pentenoyl-CoA <=> (3S)-3-Hydroxyadipyl-CoA. 5-Carboxy-2-pentenoyl-CoA + H2O <=> (3S)-3-Hydroxyadipyl-CoA (R06942, EC 4.2.1.17). Catalysed by enoyl-CoA hydratase: HNE_0566; 3-hydroxyacyl-CoA dehydrogenase / enoyl-CoA hydratase / 3-hydroxybutyryl-CoA epimerase: HNE_0672.
8) (3S)-3-Hydroxyadipyl-CoA <=> 3-Oxoadipyl-CoA. (3S)-3-Hydroxyadipyl-CoA + NAD+ <=> 3-Oxoadipyl-CoA + NADH + H+ (R06941, EC 1.1.1.157, 1.1.1.35). Catalysed by 3-hydroxybutyryl-CoA dehydrogenase: HNE_3469; 3-hydroxyacyl-CoA dehydrogenase / enoyl-CoA hydratase / 3-hydroxybutyryl-CoA epimerase: HNE_0672.
9) 3-Oxoadipyl-CoA <=> Succinyl-CoA. Succinyl-CoA + Acetyl-CoA <=> CoA + 3-Oxoadipyl-CoA (R00829, EC 2.3.1.16). Catalysed by acetyl-CoA acyltransferase: HNE_2706, HNE_3133.

Assimilatory sulfate reduction, sulfate => H2S (module M00176, partly present):
1) Sulfate <=> Adenylyl sulfate. ATP + Sulfate <=> Diphosphate + Adenylyl sulfate (R00529, EC 2.7.7.4). Catalysed by bifunctional enzyme CysN/CysC: cysNC (HNE_0776); sulfate adenylyltransferase subunit 2: cysD (HNE_0777).
2) Adenylyl sulfate <=> 3'-Phosphoadenylyl sulfate. ATP + Adenylyl sulfate <=> ADP + 3'-Phosphoadenylyl sulfate (R00509, EC 2.7.1.25). Catalysed by bifunctional enzyme CysN/CysC: cysNC.
3) 3'-Phosphoadenylyl sulfate <=> Sulfite. Thioredoxin + 3'-Phosphoadenylyl sulfate <=> Thioredoxin disulfide + Sulfite + Adenosine 3',5'-bisphosphate (R02021, EC 1.8.4.8). Catalysed by phosphoadenosine phosphosulfate reductase: cysH (HNE_0327).
4) Sulfite <=> Hydrogen sulfide. Hydrogen sulfide + 3 NADP+ + 3 H2O <=> Sulfite + 3 NADPH + 3 H+ (R00858, EC 1.8.1.2). Catalysed by sulfite reductase (NADPH) hemoprotein beta-component: HNE_0325.

Assimilatory nitrate reduction, nitrate => ammonia (module M00531, partly present):
1) Nitrate <=> Nitrite. Nitrite + Acceptor + H2O <=> Nitrate + Reduced acceptor (R00798, EC 1.7.99.-). Catalysed by nitrate reductase / nitrite oxidoreductase, alpha subunit: narG (HNE_1560); nitrate reductase / nitrite oxidoreductase, beta subunit: narH (HNE_1561); nitrate reductase gamma subunit: narI (HNE_1564).
2) Nitrite <=> Ammonia. Ammonia + 3 NAD+ + 2 H2O <=> Nitrite + 3 NADH + 3 H+ (R00787, EC 1.7.1.4). Catalysed by nitrite reductase [NAD(P)H] small subunit: nirD (HNE_2235); nitrite reductase [NAD(P)H] large subunit: nirB (HNE_2234). Alternatively: Ammonia + 3 NADP+ + 2 H2O <=> Nitrite + 3 NADPH + 3 H+ (R00789, EC 1.7.1.4). Catalysed by nitrite reductase [NAD(P)H] small subunit: nirD; nitrite reductase [NAD(P)H] large subunit: nirB.

Dimethylsulfoniopropionate (DMSP) degradation, demethylation pathway, DMSP => methanethiol (module M00990, partly present):
1) S,S-Dimethyl-beta-propiothetin <=> 3-(Methylthio)propanoate. Reaction R10333. No gene is listed for this step.
2) 3-(Methylthio)propanoate <=> 3-(Methylthio)propanoyl-CoA. ATP + 3-(Methylthio)propanoate + CoA <=> AMP + Diphosphate + 3-(Methylthio)propanoyl-CoA (R10820, EC 6.2.1.44). Catalysed by 3-(methylthio)propionyl---CoA ligase: alkK (HNE_0828).
3) 3-(Methylthio)propanoyl-CoA <=> 3-(Methylthio)acryloyl-CoA. 3-(Methylthio)propanoyl-CoA + Acceptor <=> 3-(Methylthio)acryloyl-CoA + Reduced acceptor (R11130, EC 1.3.99.41). Catalysed by 3-(methylsulfanyl)propanoyl-CoA dehydrogenase: HNE_0668, HNE_1845.
4) 3-(Methylthio)acryloyl-CoA <=> Methanethiol + Acetaldehyde. Reaction R10936. No gene is listed for this step.

Further reactions:
Crotonoyl-CoA <=> (S)-3-Hydroxybutanoyl-CoA. (S)-3-Hydroxybutanoyl-CoA <=> Crotonoyl-CoA + H2O (R03026, EC 4.2.1.17). Catalysed by enoyl-CoA hydratase: HNE_0566; 3-hydroxyacyl-CoA dehydrogenase / enoyl-CoA hydratase / 3-hydroxybutyryl-CoA epimerase: HNE_0672.
(S)-3-Hydroxybutanoyl-CoA <=> Acetoacetyl-CoA. (S)-3-Hydroxybutanoyl-CoA + NAD+ <=> Acetoacetyl-CoA + NADH + H+ (R01975, EC 1.1.1.35). Catalysed by 3-hydroxyacyl-CoA dehydrogenase / enoyl-CoA hydratase / 3-hydroxybutyryl-CoA epimerase: HNE_0672.
Oxaloacetate + Acetyl-CoA <=> Citrate. Citrate + CoA <=> Acetyl-CoA + H2O + Oxaloacetate (R00351, EC 2.3.3.1). Catalysed by citrate synthase: gltA (HNE_1782), HNE_3453, HNE_3454.
Isocitrate <=> Oxalosuccinate. Isocitrate + NADP+ <=> Oxalosuccinate + NADPH + H+ (R01899, EC 1.1.1.42). Catalysed by isocitrate dehydrogenase: HNE_1177.
Oxalosuccinate <=> 2-Oxoglutarate. Oxalosuccinate <=> 2-Oxoglutarate + CO2 (R00268, EC 1.1.1.42). Catalysed by isocitrate dehydrogenase: HNE_1177.
2-Oxoglutarate <=> L-Glutamate. L-Glutamate + NADP+ + H2O <=> 2-Oxoglutarate + Ammonia + NADPH + H+ (R00248, EC 1.4.1.13). Catalysed by glutamate synthase (NADPH) large chain: gltB (HNE_0093); glutamate synthase (NADPH) small chain: gltD (HNE_0092).
5-Oxopentanoate <=> Glutarate. 5-Oxopentanoate + NAD+ + H2O <=> Glutarate + NADH + H+ (R02401, EC 1.2.1.20). Catalysed by succinate-semialdehyde dehydrogenase / glutarate-semialdehyde dehydrogenase: gabD (HNE_2325).
trans-Cinnamate <=> cis-3-(3-Carboxyethenyl)-3,5-cyclohexadiene-1,2-diol. trans-Cinnamate + Oxygen + NADH + H+ <=> cis-3-(3-Carboxyethenyl)-3,5-cyclohexadiene-1,2-diol + NAD+ (R06783, EC 1.14.12.19). Catalysed by 3-phenylpropionate/trans-cinnamate dioxygenase ferredoxin reductase component: HNE_1888.
4-Methylbenzyl alcohol <=> p-Tolualdehyde. 4-Methylbenzyl alcohol + NAD+ <=> p-Tolualdehyde + NADH + H+ (R05282, EC 1.1.1.90). Catalysed by aryl-alcohol dehydrogenase: HNE_1493, HNE_2119.
2-Methylbenzyl alcohol <=> 2-Methylbenzaldehyde. 2-Methylbenzyl alcohol + NAD+ <=> 2-Methylbenzaldehyde + NADH + H+ (R05348, EC 1.1.1.90). Catalysed by aryl-alcohol dehydrogenase: HNE_1493, HNE_2119.
3-Methylbenzyl alcohol <=> 3-Methylbenzaldehyde. 3-Methylbenzyl alcohol + NAD+ <=> 3-Methylbenzaldehyde + NADH + H+ (R05347, EC 1.1.1.90). Catalysed by aryl-alcohol dehydrogenase: HNE_1493, HNE_2119.
Acetate <=> Acetyl-CoA. ATP + Acetate + CoA <=> AMP + Diphosphate + Acetyl-CoA (R00235, EC 6.2.1.1). Catalysed by acetyl-CoA synthetase: acsA (HNE_1402).
Formate + Tetrahydrofolate <=> 10-Formyltetrahydrofolate. Tetrahydrofolate + Formate + ATP <=> ADP + Orthophosphate + 10-Formyltetrahydrofolate (R00943, EC 6.3.4.3). Catalysed by formate--tetrahydrofolate ligase: fhs (HNE_3316).
10-Formyltetrahydrofolate <=> 5,10-Methenyltetrahydrofolate. 5,10-Methenyltetrahydrofolate + H2O <=> 10-Formyltetrahydrofolate + H+ (R01655, EC 3.5.4.9). Catalysed by methylenetetrahydrofolate dehydrogenase (NADP+) / methenyltetrahydrofolate cyclohydrolase: HNE_3253.
5,10-Methenyltetrahydrofolate <=> 5,10-Methylenetetrahydrofolate. 5,10-Methylenetetrahydrofolate + NADP+ <=> 5,10-Methenyltetrahydrofolate + NADPH (R01220, EC 1.5.1.5). Catalysed by methylenetetrahydrofolate dehydrogenase (NADP+) / methenyltetrahydrofolate cyclohydrolase: HNE_3253.
5,10-Methylenetetrahydrofolate <=> 5-Methyltetrahydrofolate. 5-Methyltetrahydrofolate + NAD+ <=> 5,10-Methylenetetrahydrofolate + NADH + H+ (R07168, EC 1.5.1.54). Catalysed by methylenetetrahydrofolate reductase (NADH): metF (HNE_2103).
Maleamate <=> Maleic acid. Maleic acid + Ammonia <=> Maleamate + H2O (R03540, EC 3.5.1.107). Catalysed by maleamate amidohydrolase: HNE_1116.
(2R)-3-Sulfolactate <=> 3-Sulfopyruvate. (2R)-3-Sulfolactate + NAD+ <=> 3-Sulfopyruvate + NADH + H+ (R07136, EC 1.1.1.37). Catalysed by malate dehydrogenase: mdh.
3-Oxopropanoate <=> Acetyl-CoA. 3-Oxopropanoate + CoA + NAD+ <=> Acetyl-CoA + CO2 + NADH + H+ (R00705, EC 1.2.1.18, 1.2.1.27). Catalysed by malonate-semialdehyde dehydrogenase (acetylating) / methylmalonate-semialdehyde dehydrogenase: mmsA1 (HNE_1828), mmsA2 (HNE_2176).
3-Oxopropanoate <=> Acetyl-CoA. 3-Oxopropanoate + CoA + NADP+ <=> Acetyl-CoA + CO2 + NADPH + H+ (R00706, EC 1.2.1.18). Catalysed by malonate-semialdehyde dehydrogenase (acetylating) / methylmalonate-semialdehyde dehydrogenase: mmsA1, mmsA2.
Oxaloacetate <=> Phosphoenolpyruvate. ATP + Oxaloacetate <=> ADP + Phosphoenolpyruvate + CO2 (R00341, EC 4.1.1.49). Catalysed by phosphoenolpyruvate carboxykinase (ATP): pckA (HNE_2705).
Benzyl alcohol <=> Benzaldehyde. Benzyl alcohol + NAD+ <=> Benzaldehyde + NADH + H+ (R01763, EC 1.1.1.90). Catalysed by aryl-alcohol dehydrogenase: HNE_1493, HNE_2119.
Nitrate <=> Nitrite. Nitrate + Hydroquinone <=> Nitrite + Quinone + H2O (R09497, EC 1.7.5.1). Catalysed by nitrate reductase / nitrite oxidoreductase, alpha subunit: narG; nitrate reductase / nitrite oxidoreductase, beta subunit: narH; nitrate reductase gamma subunit: narI.
Thiosulfate <=> Sulfate. Thiosulfate + 5 H2O + 8 Ferricytochrome c <=> 2 Sulfate + 8 Ferrocytochrome c + 10 H+ (R10151). Catalysed by L-cysteine S-thiosulfotransferase: HNE_2476; L-cysteine S-thiosulfotransferase: HNE_2479; sulfur-oxidizing protein SoxY: soxY (HNE_2478); sulfur-oxidizing protein SoxZ: HNE_2477.
Hydrogen sulfide <=> Sulfur. Hydrogen sulfide + 2 Ferricytochrome c <=> Sulfur + 2 Ferrocytochrome c + 2 H+ (R09499, EC 1.8.2.3). Catalysed by sulfide dehydrogenase [flavocytochrome c] flavoprotein chain: HNE_2480; cytochrome subunit of sulfide dehydrogenase: HNE_2481.
(Z)-But-2-ene-1,2,3-tricarboxylate <=> (2S,3R)-3-Hydroxybutane-1,2,3-tricarboxylate. (2S,3R)-3-Hydroxybutane-1,2,3-tricarboxylate <=> (Z)-But-2-ene-1,2,3-tricarboxylate + H2O (R04425, EC 4.2.1.99). Catalysed by aconitate hydratase A / 2-methylisocitrate dehydratase: acnA.
Acetaldehyde <=> Acetate. Acetaldehyde + NAD+ + H2O <=> Acetate + NADH + H+ (R00710, EC 1.2.1.3). Catalysed by aldehyde dehydrogenase (NAD+): HNE_3109.
Glycolate <=> Glyoxylate. Glycolate + NAD+ <=> Glyoxylate + NADH + H+ (R00717, EC 1.1.1.26). Catalysed by glyoxylate reductase: gyaR.
Fumarate + Acetoacetate <=> 4-Fumarylacetoacetate. Acetoacetate + Fumarate <=> 4-Fumarylacetoacetate + H2O (R01364, EC 3.7.1.2). Catalysed by fumarylacetoacetate (FAA) hydrolase: HNE_2896.
(S)-Malate <=> Glyoxylate. (S)-Malate + CoA <=> Acetyl-CoA + H2O + Glyoxylate (R00472, EC 2.3.3.9). Catalysed by malate synthase: aceB (HNE_1238).
